Glycerophospholipid metabolism in Streptococcus mutans TCI 163
Subsystem of AGORA2 Streptococcus mutans TCI 163, a genome-scale metabolic model of Streptococcus mutans TCI 163, version 2.01. It holds 129 reactions and 38 genes.

1. 14-methyl-hexa-decanoyl-ACP[acyl-carrier-protein] transferase (AIHPDCOATA), EC 2.3.1.180
   14-methyl-hexa-decanoyl-ACP + Coenzyme A <-> acyl carrier protein + fa12coa,Anteiso-C17:0 CoA Anteisoheptadecanoyl-CoA  (cytosol)
   Genes: K7W_RS0107780 or K7W_RS0105995 or WP_002262535.1

2. 2-methylbutanoyl-CoA[acyl-carrier-protein] transferase (2MBCOATA), EC 2.3.1.180
   2-methylbutanoyl-CoA(4-) + acyl carrier protein <-> 2-methylbutanoyl-ACP,2-methylbutyryl-ACP + Coenzyme A  (cytosol)
   Genes: K7W_RS0105995 or WP_002262535.1 or K7W_RS0107780

3. 12-methyl-tetra-decanoyl-ACP[acyl-carrier-protein] transferase (AIPDCOATA), EC 2.3.1.180
   12-methyl-tetra-decanoyl-ACP + Coenzyme A <-> acyl carrier protein + fa4coa,Anteiso-C15:0 CoA Anteisopentadecanoyl-CoA  (cytosol)
   Genes: K7W_RS0107780 or K7W_RS0105995 or WP_002262535.1

4. 2-methylpropionyl-CoA[acyl-carrier-protein] transferase (IBCOATA), EC 2.3.1.180
   acyl carrier protein + isobutyryl-CoA(4-) <-> 2-methylpropionyl-ACP,isobutyryl-ACP + Coenzyme A  (cytosol)
   Genes: WP_002262535.1 or K7W_RS0105995 or K7W_RS0107780

5. 14-methyl-pentadecanoyl-ACP[acyl-carrier-protein] transferase (IHDCOATA), EC 2.3.1.180
   14-methyl-pentadecanoyl-ACP + Coenzyme A <-> acyl carrier protein + fa6coa,Iso-C16:0 CoA Isohexadecanoyl-CoA  (cytosol)
   Genes: K7W_RS0107780 or WP_002262535.1 or K7W_RS0105995

6. 15-methyl-hexa-decanoyl-ACP[acyl-carrier-protein] transferase (IHPDCOATA), EC 2.3.1.180
   15-methyl-hexa-decanoyl-ACP + Coenzyme A <-> acyl carrier protein + fa11coa, Iso-C17:0 CoA Isoheptadecanoyl-CoA  (cytosol)
   Genes: K7W_RS0107780 or K7W_RS0105995 or WP_002262535.1

7. 13-methyl-tetra-decanoyl-ACP[acyl-carrier-protein] transferase (IPDCOATA), EC 2.3.1.180
   13-methyl-tetra-decanoyl-ACP + Coenzyme A <-> acyl carrier protein + fa3coa,Iso-C15:0 CoA Isopentadecanoyl-CoA  (cytosol)
   Genes: WP_002262535.1 or K7W_RS0105995 or K7W_RS0107780

8. 12-methyl-tridecanoyl-ACP[acyl-carrier-protein] transferase (ITDCOATA), EC 2.3.1.180
   12-methyl-tridecanoyl-ACP + Coenzyme A <-> acyl carrier protein + fa1coa,Iso-C14:0 CoA Isotetradecanoyl-CoA  (cytosol)
   Genes: K7W_RS0107780 or WP_002262535.1 or K7W_RS0105995

9. 3-methylbutanoyl-CoA[acyl-carrier-protein] transferase (IVCOATA), EC 2.3.1.180
   acyl carrier protein + Isovaleryl-CoA <-> 3-methylbutanoyl-ACP,isovaleryl-ACP + Coenzyme A  (cytosol)
   Genes: K7W_RS0105995 or WP_002262535.1 or K7W_RS0107780

10. hexadecanoyl-ACP[acyl-carrier-protein] transferase (PMTCOATA), EC 2.3.1.180
   Coenzyme A + Palmitoyl-ACP (n-C16:0ACP) <-> acyl carrier protein + Palmitoyl-CoA (n-C16:0CoA)  (cytosol)
   Genes: WP_002262535.1 or K7W_RS0105995 or K7W_RS0107780

11. stearyl-ACP[acyl-carrier-protein] transferase (STCOATA), EC 2.3.1.180
   Coenzyme A + Octadecanoyl-ACP (n-C18:0ACP) <-> acyl carrier protein + Stearoyl-CoA (n-C18:0CoA)  (cytosol)
   Genes: K7W_RS0107780 or WP_002262535.1 or K7W_RS0105995

12. tetradecanoyl-ACP[acyl-carrier-protein] transferase (TDCOATA), EC 2.3.1.180
   Coenzyme A + Myristoyl-ACP (n-C14:0ACP) <-> acyl carrier protein + Tetradecanoyl-CoA (n-C14:0CoA)  (cytosol)
   Genes: WP_002262535.1 or K7W_RS0105995 or K7W_RS0107780

13. myristoyl-1-acylglycerol-3-phosphate O-acyltransferase (ACOAAGPAT140), EC 2.3.1.51
   1-tetradecanoyl-sn-glycerol 3-phosphate + Tetradecanoyl-CoA (n-C14:0CoA) -> Coenzyme A + 1,2-ditetradecanoyl-sn-glycerol 3-phosphate  (cytosol)
   Genes: WP_002261917.1 or K7W_RS0102775

14. CDP-diacylglycerol synthetase (n-C14:0) (DASYN140), EC 2.7.7.41
   CTP + proton + 1,2-ditetradecanoyl-sn-glycerol 3-phosphate -> CDP-1,2-ditetradecanoylglycerol + Diphosphate  (cytosol)
   Genes: K7W_RS0107995 or I6L88_RS00795

15. Phosphatidylglycerol synthase (n-C14:0) (PGSA140), EC 2.7.8.5
   CDP-1,2-ditetradecanoylglycerol + Glycerol 3-phosphate -> CMP + proton + Phosphatidylglycerophosphate (ditetradecanoyl, n-C14:0)  (cytosol)
   Genes: K7W_RS0109675 or pgsA

16. phosphatidylglycerol phosphate phosphatase (n-C14:0) (PGPP140), EC 3.1.3.27
   Water + Phosphatidylglycerophosphate (ditetradecanoyl, n-C14:0) -> Phosphatidylglycerol (ditetradecanoyl, n-C14:0) + hydrogenphosphate  (cytosol)
   Genes: K7W_RS0103960

17. myristoyl-cardiolipin synthase (CLPNS140), EC 2.7.8.-
   2 Phosphatidylglycerol (ditetradecanoyl, n-C14:0) <-> cardiolipin (tetratetradecanoyl, n-C14:0) + Glycerol  (cytosol)
   Genes: K7W_RS0104345

18. palmitoyl-cardiolipin synthase (CLPNS160), EC 2.7.8.-
   2 Phosphatidylglycerol (dihexadecanoyl, n-C16:0) <-> cardiolipin (tetrahexadecanoyl, n-C16:0) + Glycerol  (cytosol)
   Genes: K7W_RS0104345

19. stearoyl-cardiolipin synthase (CLPNS180), EC 2.7.8.-
   2 Phosphatidylglycerol (dioctadecanoyl, n-C18:0) <-> cardiolipin (tetraoctadecanoyl, n-C18:0) + Glycerol  (cytosol)
   Genes: K7W_RS0104345

20. anteisopentadecanoyl-cardiolipin synthase (CLPNSAI15), EC 2.7.8.-
   2 Phosphatidylglycerol (12-methyl-tetradecanoyl, anteiso-C15) <-> cardiolipin (12-methyl-tetradecanoyl, anteiso-C15) + Glycerol  (cytosol)
   Genes: K7W_RS0104345

21. anteisoheptadecanoyl-cardiolipin synthase (CLPNSAI17), EC 2.7.8.-
   2 Phosphatidylglycerol (14-methyl-hexadecanoyl, anteiso-C17) <-> cardiolipin (14-methyl-hexadecanoyl, anteiso-C17) + Glycerol  (cytosol)
   Genes: K7W_RS0104345

22. isotetradecanoyl-cardiolipin synthase (CLPNSI14), EC 2.7.8.-
   2 Phosphatidylglycerol (12-methyltridecanoyl, iso-C14) <-> cardiolipin (12-methyl-tridecanoyl, iso-C14) + Glycerol  (cytosol)
   Genes: K7W_RS0104345

23. isopentadecanoyl-cardiolipin synthase (CLPNSI15), EC 2.7.8.-
   2 Phosphatidylglycerol (13-methyltetradecanoyl, iso-C15) <-> cardiolipin (13-methyl-tetradecanoyl, iso-C15) + Glycerol  (cytosol)
   Genes: K7W_RS0104345

24. isohexadecanoyl-cardiolipin synthase (CLPNSI16), EC 2.7.8.-
   2 Phosphatidylglycerol (14-methylpentadecanoyl, iso-C16) <-> cardiolipin (14-methyl-pentadecanoyl, iso-C16) + Glycerol  (cytosol)
   Genes: K7W_RS0104345

25. isoheptadecanoyl-cardiolipin synthase (CLPNSI17), EC 2.7.8.-
   2 Phosphatidylglycerol (15-methyl-hexadecanoyl, iso-C17) <-> cardiolipin (15-methyl-hexadecanoyl, iso-C17) + Glycerol  (cytosol)
   Genes: K7W_RS0104345

26. Glycerol dehydrogenase (GLYCDx), EC 1.1.1.6
   Glycerol + Nicotinamide adenine dinucleotide -> glycerone + proton + Nicotinamide adenine dinucleotide - reduced  (cytosol)
   Genes: (I6L88_RS03000 or K7W_RS0102180 or WP_002296940.1 or K7W_RS0105885) or (K7W_RS0105885 or WP_002296940.1 or K7W_RS0102180 or I6L88_RS03000)

27. stearoyl-1-acylglycerol-3-phosphate O-acyltransferase (ACOAAGPAT180), EC 2.3.1.51
   1-octadecanoyl-sn-glycerol 3-phosphate + Stearoyl-CoA (n-C18:0CoA) -> Coenzyme A + 1,2-dioctadecanoyl-sn-glycerol 3-phosphate  (cytosol)
   Genes: WP_002261917.1 or K7W_RS0102775

28. CDP-diacylglycerol synthetase (n-C18:0) (DASYN180), EC 2.7.7.41
   CTP + proton + 1,2-dioctadecanoyl-sn-glycerol 3-phosphate -> CDP-1,2-dioctadecanoylglycerol + Diphosphate  (cytosol)
   Genes: I6L88_RS00795 or K7W_RS0107995

29. Phosphatidylglycerol synthase (n-C18:0) (PGSA180), EC 2.7.8.5
   CDP-1,2-dioctadecanoylglycerol + Glycerol 3-phosphate -> CMP + proton + Phosphatidylglycerophosphate (dioctadecanoyl, n-C18:0)  (cytosol)
   Genes: pgsA or K7W_RS0109675

30. phosphatidylglycerol phosphate phosphatase (n-C18:0) (PGPP180), EC 3.1.3.27
   Water + Phosphatidylglycerophosphate (dioctadecanoyl, n-C18:0) -> Phosphatidylglycerol (dioctadecanoyl, n-C18:0) + hydrogenphosphate  (cytosol)
   Genes: K7W_RS0103960

31. Phosphatidylserine syntase (n-C18:0) (PSSA180), EC 2.7.8.8
   CDP-1,2-dioctadecanoylglycerol + L-serine -> CMP + proton + phosphatidylserine (dioctadecanoyl, n-C18:0)  (cytosol)

32. Phosphatidylserine decarboxylase (n-C18:0) (PSD180), EC 4.1.1.65
   proton + phosphatidylserine (dioctadecanoyl, n-C18:0) -> Carbon dioxide + phosphatidylethanolamine (dioctadecanoyl, n-C18:0)  (cytosol)

33. Phosphatidate phosphatase (n-C18:0) (PAPA180), EC 3.1.3.4
   Water + 1,2-dioctadecanoyl-sn-glycerol 3-phosphate -> 1,2-Diacyl-sn-glycerol (dioctadecanoyl, n-C18:0) + hydrogenphosphate  (cytosol)

34. diacylglycerol kinase (n-C18:0) (DAGK180), EC 2.7.1.107
   1,2-Diacyl-sn-glycerol (dioctadecanoyl, n-C18:0) + ATP -> ADP + proton + 1,2-dioctadecanoyl-sn-glycerol 3-phosphate  (cytosol)
   Genes: K7W_RS0107200 or I6L88_RS02015

35. palmitoyl-1-acylglycerol-3-phosphate O-acyltransferase (ACOAAGPAT160), EC 2.3.1.51
   1-hexadecanoyl-sn-glycerol 3-phosphate + Palmitoyl-CoA (n-C16:0CoA) -> Coenzyme A + 1,2-dihexadecanoyl-sn-glycerol 3-phosphate  (cytosol)
   Genes: K7W_RS0102775 or WP_002261917.1

36. CDP-diacylglycerol synthetase (n-C16:0) (DASYN160), EC 2.7.7.41
   CTP + proton + 1,2-dihexadecanoyl-sn-glycerol 3-phosphate -> CDP-1,2-dihexadecanoylglycerol + Diphosphate  (cytosol)
   Genes: I6L88_RS00795 or K7W_RS0107995

37. Phosphatidylglycerol synthase (n-C16:0) (PGSA160), EC 2.7.8.5
   CDP-1,2-dihexadecanoylglycerol + Glycerol 3-phosphate -> CMP + proton + Phosphatidylglycerophosphate (dihexadecanoyl, n-C16:0)  (cytosol)
   Genes: K7W_RS0109675 or pgsA

38. phosphatidylglycerol phosphate phosphatase (n-C16:0) (PGPP160), EC 3.1.3.27
   Water + Phosphatidylglycerophosphate (dihexadecanoyl, n-C16:0) -> Phosphatidylglycerol (dihexadecanoyl, n-C16:0) + hydrogenphosphate  (cytosol)
   Genes: K7W_RS0103960

39. isotetradecanoyl-1-acylglycerol-3-phosphate O-acyltransferase (ACOAAGPATI14), EC 2.3.1.51
   1-isotetradecanoyl-sn-glycerol 3-phosphate (12-methyl-tridecanoyl, iso-C14) + fa1coa,Iso-C14:0 CoA Isotetradecanoyl-CoA -> Coenzyme A + proton + 1,2-diisotetradecanoyl-sn-glycerol 3-phosphate (12-methyl-tridecanoyl, iso-C14)  (cytosol)
   Genes: WP_002261917.1 or K7W_RS0102775

40. isotetradecanoyl-phosphatidate cytidylyltransferase (DASYNI14), EC 2.7.7.41
   CTP + proton + 1,2-diisotetradecanoyl-sn-glycerol 3-phosphate (12-methyl-tridecanoyl, iso-C14) -> CDP-1,2-diisotetradecanoylglycerol (12-methyl-tridecanoyl, iso-C14) + Diphosphate  (cytosol)
   Genes: I6L88_RS00795 or K7W_RS0107995

41. isotetradecanoyl-CDPdiacylglycerolsn-glycerol-3-phosphate 3-phosphatidyltransferase (PGSAI14), EC 2.7.8.5
   CDP-1,2-diisotetradecanoylglycerol (12-methyl-tridecanoyl, iso-C14) + Glycerol 3-phosphate -> CMP + proton + Phosphatidylglycerophosphate (12-methyltridecanoyl, iso-C14)  (cytosol)
   Genes: pgsA or K7W_RS0109675

42. isotetradecanoyl-Phosphatidylglycerophosphate phosphohydrolase (PGPPI14), EC 3.1.3.27
   Water + Phosphatidylglycerophosphate (12-methyltridecanoyl, iso-C14) -> Phosphatidylglycerol (12-methyltridecanoyl, iso-C14) + hydrogenphosphate  (cytosol)
   Genes: K7W_RS0103960

43. isotetradecanoyl-glycerol-3-phosphate O-acyltransferase (G3PATI14), EC 2.3.1.15
   Glycerol 3-phosphate + proton + fa1coa,Iso-C14:0 CoA Isotetradecanoyl-CoA -> 1-isotetradecanoyl-sn-glycerol 3-phosphate (12-methyl-tridecanoyl, iso-C14) + Coenzyme A  (cytosol)
   Genes: WP_002263268.1 or (K7W_RS0105435 and K7W_RS0100140)

44. isopentadecanoyl-1-acylglycerol-3-phosphate O-acyltransferase (ACOAAGPATI15), EC 2.3.1.51
   1-isopentadecanoyl-sn-glycerol 3-phosphate (13-methyl-tetradecanoyl, iso-C15) + fa3coa,Iso-C15:0 CoA Isopentadecanoyl-CoA -> Coenzyme A + proton + 1,2-diisopentadecanoyl-sn-glycerol 3-phosphate (13-methyl-tetradecanoyl, iso-C15)  (cytosol)
   Genes: K7W_RS0102775 or WP_002261917.1

45. isopentadecanoyl-phosphatidate cytidylyltransferase (DASYNI15), EC 2.7.7.41
   CTP + proton + 1,2-diisopentadecanoyl-sn-glycerol 3-phosphate (13-methyl-tetradecanoyl, iso-C15) -> CDP-1,2-diisopentadecanoylglycerol (13-methyl-tetradecanoyl, iso-C15) + Diphosphate  (cytosol)
   Genes: K7W_RS0107995 or I6L88_RS00795

46. isopentadecanoyl-CDPdiacylglycerolsn-glycerol-3-phosphate 3-phosphatidyltransferase (PGSAI15), EC 2.7.8.5
   CDP-1,2-diisopentadecanoylglycerol (13-methyl-tetradecanoyl, iso-C15) + Glycerol 3-phosphate -> CMP + proton + Phosphatidylglycerophosphate (13-methyltetradecanoyl, iso-C15)  (cytosol)
   Genes: K7W_RS0109675 or pgsA

47. isopentadecanoyl-Phosphatidylglycerophosphate phosphohydrolase (PGPPI15), EC 3.1.3.27
   Water + Phosphatidylglycerophosphate (13-methyltetradecanoyl, iso-C15) -> Phosphatidylglycerol (13-methyltetradecanoyl, iso-C15) + hydrogenphosphate  (cytosol)
   Genes: K7W_RS0103960

48. isopentadecanoyl-glycerol-3-phosphate O-acyltransferase (G3PATI15), EC 2.3.1.15
   Glycerol 3-phosphate + proton + fa3coa,Iso-C15:0 CoA Isopentadecanoyl-CoA -> 1-isopentadecanoyl-sn-glycerol 3-phosphate (13-methyl-tetradecanoyl, iso-C15) + Coenzyme A  (cytosol)
   Genes: WP_002263268.1 or (K7W_RS0105435 and K7W_RS0100140)

49. isoheptadecanoyl-1-acylglycerol-3-phosphate O-acyltransferase (ACOAAGPATI17), EC 2.3.1.51
   1-isoheptadecanoyl-sn-glycerol 3-phosphate (15-methyl-hexadecanoyl, iso-C17) + fa11coa, Iso-C17:0 CoA Isoheptadecanoyl-CoA -> Coenzyme A + 1,2-diisoheptadecanoyl-sn-glycerol 3-phosphate (15-methyl-hexadecanoyl, iso-C17)  (cytosol)
   Genes: K7W_RS0102775 or WP_002261917.1

50. isoheptadecanoyl-phosphatidate cytidylyltransferase (DASYNI17), EC 2.7.7.41
   CTP + proton + 1,2-diisoheptadecanoyl-sn-glycerol 3-phosphate (15-methyl-hexadecanoyl, iso-C17) -> CDP-1,2-diisoheptadecanoylglycerol (15-methyl-hexadecanoyl, iso-C17) + Diphosphate  (cytosol)
   Genes: I6L88_RS00795 or K7W_RS0107995

51. isoheptadecanoyl-CDPdiacylglycerolsn-glycerol-3-phosphate 3-phosphatidyltransferase (PGSAI17), EC 2.7.8.5
   CDP-1,2-diisoheptadecanoylglycerol (15-methyl-hexadecanoyl, iso-C17) + Glycerol 3-phosphate -> CMP + proton + Phosphatidylglycerophosphate (15-methyl-hexadecanoyl, iso-C17)  (cytosol)
   Genes: pgsA or K7W_RS0109675

52. isoheptadecanoyl-Phosphatidylglycerophosphate phosphohydrolase (PGPPI17), EC 3.1.3.27
   Water + Phosphatidylglycerophosphate (15-methyl-hexadecanoyl, iso-C17) -> Phosphatidylglycerol (15-methyl-hexadecanoyl, iso-C17) + hydrogenphosphate  (cytosol)
   Genes: K7W_RS0103960

53. isoheptadecanoyl-CDPdiacylglycerol-serine O-phosphatidyltransferase (PSSAI17), EC 2.7.8.8
   CDP-1,2-diisoheptadecanoylglycerol (15-methyl-hexadecanoyl, iso-C17) + L-serine -> CMP + proton + Phosphatidylserine (15-methyl-hexadecanoyl, iso-C17)  (cytosol)

54. isoheptadecanoyl-phosphatidylserine decarboxylase (PSDI17), EC 4.1.1.65
   proton + Phosphatidylserine (15-methyl-hexadecanoyl, iso-C17) -> Carbon dioxide + Phosphatidylethanolamine (15-methyl-hexadecanoyl, iso-C17)  (cytosol)

55. isoheptadecanoyl-phosphatidic acid phosphatase (PAI17P), EC 3.1.3.4
   Water + 1,2-diisoheptadecanoyl-sn-glycerol 3-phosphate (15-methyl-hexadecanoyl, iso-C17) -> 1,2-Diisoheptadecanoyl-sn-glycerol + hydrogenphosphate  (cytosol)

56. isoheptadecanoyl-Diacylglycerol kinase (IHDGK), EC 2.7.1.107
   1,2-Diisoheptadecanoyl-sn-glycerol + ATP -> ADP + proton + 1,2-diisoheptadecanoyl-sn-glycerol 3-phosphate (15-methyl-hexadecanoyl, iso-C17)  (cytosol)
   Genes: I6L88_RS02015 or K7W_RS0107200

57. isoheptadecanoyl-glycerol-3-phosphate O-acyltransferase (G3PATI17), EC 2.3.1.15
   Glycerol 3-phosphate + fa11coa, Iso-C17:0 CoA Isoheptadecanoyl-CoA -> 1-isoheptadecanoyl-sn-glycerol 3-phosphate (15-methyl-hexadecanoyl, iso-C17) + Coenzyme A  (cytosol)
   Genes: WP_002263268.1 or (K7W_RS0105435 and K7W_RS0100140)

58. isohexadecanoyl-1-acylglycerol-3-phosphate O-acyltransferase (ACOAAGPATI16), EC 2.3.1.51
   1-isohexadecanoyl-sn-glycerol 3-phosphate (14-methyl-pentadecanoyl, iso-C16) + fa6coa,Iso-C16:0 CoA Isohexadecanoyl-CoA -> Coenzyme A + proton + 1,2-diisohexadecanoyl-sn-glycerol 3-phosphate (14-methyl-pentadecanoyl, iso-C16)  (cytosol)
   Genes: K7W_RS0102775 or WP_002261917.1

59. isohexadecanoyl-phosphatidate cytidylyltransferase (DASYNI16), EC 2.7.7.41
   CTP + proton + 1,2-diisohexadecanoyl-sn-glycerol 3-phosphate (14-methyl-pentadecanoyl, iso-C16) -> CDP-1,2-diisohexadecanoylglycerol (14-methyl-pentadecanoyl, iso-C16) + Diphosphate  (cytosol)
   Genes: I6L88_RS00795 or K7W_RS0107995

60. isohexadecanoyl-CDPdiacylglycerolsn-glycerol-3-phosphate 3-phosphatidyltransferase (PGSAI16), EC 2.7.8.5
   CDP-1,2-diisohexadecanoylglycerol (14-methyl-pentadecanoyl, iso-C16) + Glycerol 3-phosphate -> CMP + proton + Phosphatidylglycerophosphate (14-methylpentadecanoyl, iso-C16)  (cytosol)
   Genes: K7W_RS0109675 or pgsA

61. isohexadecanoyl-Phosphatidylglycerophosphate phosphohydrolase (PGPPI16), EC 3.1.3.27
   Water + Phosphatidylglycerophosphate (14-methylpentadecanoyl, iso-C16) -> Phosphatidylglycerol (14-methylpentadecanoyl, iso-C16) + hydrogenphosphate  (cytosol)
   Genes: K7W_RS0103960

62. isohexadecanoyl-glycerol-3-phosphate O-acyltransferase (G3PATI16), EC 2.3.1.15
   Glycerol 3-phosphate + proton + fa6coa,Iso-C16:0 CoA Isohexadecanoyl-CoA -> 1-isohexadecanoyl-sn-glycerol 3-phosphate (14-methyl-pentadecanoyl, iso-C16) + Coenzyme A  (cytosol)
   Genes: WP_002263268.1 or (K7W_RS0105435 and K7W_RS0100140)

63. anteisopentadecanoyl-1-acylglycerol-3-phosphate O-acyltransferase (ACOAAGPATAI15), EC 2.3.1.51
   1-anteisopentadecanoyl-sn-glycerol 3-phosphate (12-methyl-tetradecanoyl, anteiso-C15) + fa4coa,Anteiso-C15:0 CoA Anteisopentadecanoyl-CoA -> Coenzyme A + proton + 1,2-dianteisopentadecanoyl-sn-glycerol 3-phosphate (12-methyl-tetradecanoyl, anteiso-C15)  (cytosol)
   Genes: WP_002261917.1 or K7W_RS0102775

64. anteisopentadecanoyl-phosphatidate cytidylyltransferase (DASYNAI15), EC 2.7.7.41
   CTP + proton + 1,2-dianteisopentadecanoyl-sn-glycerol 3-phosphate (12-methyl-tetradecanoyl, anteiso-C15) -> CDP-1,2-dianteisopentadecanoylglycerol (12-methyl-tetradecanoyl, anteiso-C15) + Diphosphate  (cytosol)
   Genes: I6L88_RS00795 or K7W_RS0107995

65. anteisopentadecanoyl-CDPdiacylglycerolsn-glycerol-3-phosphate 3-phosphatidyltransferase (PGSAAI15), EC 2.7.8.5
   CDP-1,2-dianteisopentadecanoylglycerol (12-methyl-tetradecanoyl, anteiso-C15) + Glycerol 3-phosphate -> CMP + proton + Phosphatidylglycerophosphate (12-methyl-tetradecanoyl, anteiso-C15)  (cytosol)
   Genes: pgsA or K7W_RS0109675

66. anteisopentadecanoyl-Phosphatidylglycerophosphate phosphohydrolase (PGPPAI15), EC 3.1.3.27
   Water + Phosphatidylglycerophosphate (12-methyl-tetradecanoyl, anteiso-C15) -> Phosphatidylglycerol (12-methyl-tetradecanoyl, anteiso-C15) + hydrogenphosphate  (cytosol)
   Genes: K7W_RS0103960

67. anteisopentadecanoyl-glycerol-3-phosphate O-acyltransferase (G3PATAI15), EC 2.3.1.15
   fa4coa,Anteiso-C15:0 CoA Anteisopentadecanoyl-CoA + Glycerol 3-phosphate + proton -> 1-anteisopentadecanoyl-sn-glycerol 3-phosphate (12-methyl-tetradecanoyl, anteiso-C15) + Coenzyme A  (cytosol)
   Genes: WP_002263268.1 or (K7W_RS0100140 and K7W_RS0105435)

68. anteisoheptadecanoyl-1-acylglycerol-3-phosphate O-acyltransferase (ACOAAGPATAI17), EC 2.3.1.51
   1-anteisoheptadecanoyl-sn-glycerol 3-phosphate (14-methyl-hexadecanoyl, anteiso-C17) + fa12coa,Anteiso-C17:0 CoA Anteisoheptadecanoyl-CoA -> Coenzyme A + 1,2-dianteisoheptadecanoyl-sn-glycerol 3-phosphate (14-methyl-hexadecanoyl, anteiso-C17)  (cytosol)
   Genes: K7W_RS0102775 or WP_002261917.1

69. anteisoheptadecanoyl-phosphatidate cytidylyltransferase (DASYNAI17), EC 2.7.7.41
   CTP + proton + 1,2-dianteisoheptadecanoyl-sn-glycerol 3-phosphate (14-methyl-hexadecanoyl, anteiso-C17) -> CDP-1,2-dianteisoheptadecanoylglycerol (14-methyl-hexadecanoyl, anteiso-C17) + Diphosphate  (cytosol)
   Genes: I6L88_RS00795 or K7W_RS0107995

70. anteisoheptadecanoyl-CDPdiacylglycerolsn-glycerol-3-phosphate 3-phosphatidyltransferase (PGSAAI17), EC 2.7.8.5
   CDP-1,2-dianteisoheptadecanoylglycerol (14-methyl-hexadecanoyl, anteiso-C17) + Glycerol 3-phosphate -> CMP + proton + Phosphatidylglycerophosphate (14-methyl-hexadecanoyl, anteiso-C17)  (cytosol)
   Genes: K7W_RS0109675 or pgsA

71. anteisoheptadecanoyl-Phosphatidylglycerophosphate phosphohydrolase (PGPPAI17), EC 3.1.3.27
   Water + Phosphatidylglycerophosphate (14-methyl-hexadecanoyl, anteiso-C17) -> Phosphatidylglycerol (14-methyl-hexadecanoyl, anteiso-C17) + hydrogenphosphate  (cytosol)
   Genes: K7W_RS0103960

72. anteisoheptadecanoyl-CDPdiacylglycerol-serine O-phosphatidyltransferase (PSSAAI17), EC 2.7.8.8
   CDP-1,2-dianteisoheptadecanoylglycerol (14-methyl-hexadecanoyl, anteiso-C17) + L-serine -> CMP + proton + Phosphatidylserine (14-methyl-hexadecanoyl, anteiso-C17)  (cytosol)

73. anteisoheptadecanoyl-phosphatidylserine decarboxylase (PSDAI17), EC 4.1.1.65
   proton + Phosphatidylserine (14-methyl-hexadecanoyl, anteiso-C17) -> Carbon dioxide + Phosphatidylethanolamine (14-methyl-hexadecanoyl, anteiso-C17)  (cytosol)

74. anteisoheptadecanoyl-phosphatidic acid phosphatase (PAAI17P), EC 3.1.3.4
   Water + 1,2-dianteisoheptadecanoyl-sn-glycerol 3-phosphate (14-methyl-hexadecanoyl, anteiso-C17) -> 1,2-Dianteisoheptadecanoyl-sn-glycerol + hydrogenphosphate  (cytosol)

75. anteisoheptadecanoyl-UDP-glucosyltransferase (monoglucosyl) (AIHDUDPMG)
   1,2-Dianteisoheptadecanoyl-sn-glycerol + UDPglucose <-> proton + Monoglucosyl-1,2 dianteisoheptadecanoylglycerol + UDP  (cytosol)

76. anteisoheptadecanoyl-UDP-glucosyltransferase (diglucosyl) (AIHDUPDG)
   Monoglucosyl-1,2 dianteisoheptadecanoylglycerol + UDPglucose <-> Diglucosyl-1,2 dianteisoheptadecanoylglycerol + proton + UDP  (cytosol)

77. anteisoheptadecanoyl-Diacylglycerol kinase (IAHDGK), EC 2.7.1.107
   1,2-Dianteisoheptadecanoyl-sn-glycerol + ATP -> ADP + proton + 1,2-dianteisoheptadecanoyl-sn-glycerol 3-phosphate (14-methyl-hexadecanoyl, anteiso-C17)  (cytosol)
   Genes: I6L88_RS02015 or K7W_RS0107200

78. anteisoheptadecanoyl-glycerol-3-phosphate O-acyltransferase (G3PATAI17), EC 2.3.1.15
   fa12coa,Anteiso-C17:0 CoA Anteisoheptadecanoyl-CoA + Glycerol 3-phosphate -> 1-anteisoheptadecanoyl-sn-glycerol 3-phosphate (14-methyl-hexadecanoyl, anteiso-C17) + Coenzyme A  (cytosol)
   Genes: WP_002263268.1 or (K7W_RS0100140 and K7W_RS0105435)

79. apolipoprotein N acyl transferase (APAT), EC 2.3.1.-
   Acetyl-CoA + Water + 2,3,4,5-Tetrahydrodipicolinate <-> N Acetyl L 2 amino 6 oxopimelate + Coenzyme A  (cytosol)
   Genes: WP_002278071.1 or K7W_RS0101335

80. diacylglycerol kinase (n-C12:0) (DAGK120), EC 2.7.1.107
   1,2-Diacyl-sn-glycerol (didodecanoyl, n-C12:0) + ATP -> ADP + proton + 1,2-didodecanoyl-sn-glycerol 3-phosphate  (cytosol)
   Genes: I6L88_RS02015 or K7W_RS0107200

81. CDP-diacylglycerol synthetase (n-C12:0) (DASYN120), EC 2.7.7.41
   CTP + proton + 1,2-didodecanoyl-sn-glycerol 3-phosphate -> CDP-1,2-didodecanoylglycerol + Diphosphate  (cytosol)
   Genes: I6L88_RS00795 or K7W_RS0107995

82. Phosphatidylglycerol synthase (n-C12:0) (PGSA120), EC 2.7.8.5
   CDP-1,2-didodecanoylglycerol + Glycerol 3-phosphate -> CMP + proton + Phosphatidylglycerophosphate (didodecanoyl, n-C12:0)  (cytosol)
   Genes: K7W_RS0109675 or pgsA

83. phosphatidylglycerol phosphate phosphatase (n-C14:0) (PGPP120), EC 3.1.3.27
   Water + Phosphatidylglycerophosphate (didodecanoyl, n-C12:0) -> Phosphatidylglycerol (didodecanoyl, n-C12:0) + hydrogenphosphate  (cytosol)
   Genes: K7W_RS0103960

84. diacylglycerol kinase (n-C14:0) (DAGK140), EC 2.7.1.107
   1,2-Diacyl-sn-glycerol (ditetradecanoyl, n-C14:0) + ATP -> ADP + proton + 1,2-ditetradecanoyl-sn-glycerol 3-phosphate  (cytosol)
   Genes: K7W_RS0107200 or I6L88_RS02015

85. diacylglycerol kinase (n-C14:1) (DAGK141), EC 2.7.1.107
   1,2-Diacyl-sn-glycerol (ditetradec-7-enoyl, n-C14:1) + ATP -> ADP + proton + 1,2-ditetradec-7-enoyl-sn-glycerol 3-phosphate  (cytosol)
   Genes: K7W_RS0107200 or I6L88_RS02015

86. CDP-diacylglycerol synthetase (n-C14:1) (DASYN141), EC 2.7.7.41
   CTP + proton + 1,2-ditetradec-7-enoyl-sn-glycerol 3-phosphate -> CDP-1,2-ditetradec-7-enoylglycerol + Diphosphate  (cytosol)
   Genes: I6L88_RS00795 or K7W_RS0107995

87. Phosphatidylglycerol synthase (n-C14:1) (PGSA141), EC 2.7.8.5
   CDP-1,2-ditetradec-7-enoylglycerol + Glycerol 3-phosphate -> CMP + proton + Phosphatidylglycerophosphate (ditetradec-7-enoyl, n-C14:1)  (cytosol)
   Genes: K7W_RS0109675 or pgsA

88. phosphatidylglycerol phosphate phosphatase (n-C14:1) (PGPP141), EC 3.1.3.27
   Water + Phosphatidylglycerophosphate (ditetradec-7-enoyl, n-C14:1) -> Phosphatidylglycerol (ditetradec-7-enoyl, n-C14:1) + hydrogenphosphate  (cytosol)
   Genes: K7W_RS0103960

89. diacylglycerol kinase (n-C16:0) (DAGK160), EC 2.7.1.107
   1,2-Diacyl-sn-glycerol (dihexadecanoyl, n-C16:0) + ATP -> ADP + proton + 1,2-dihexadecanoyl-sn-glycerol 3-phosphate  (cytosol)
   Genes: I6L88_RS02015 or K7W_RS0107200

90. diacylglycerol kinase (n-C16:1) (DAGK161), EC 2.7.1.107
   1,2-Diacyl-sn-glycerol (dihexadec-9-enoyl, n-C16:1) + ATP -> ADP + proton + 1,2-dihexadec-9-enoyl-sn-glycerol 3-phosphate  (cytosol)
   Genes: K7W_RS0107200 or I6L88_RS02015

91. CDP-diacylglycerol synthetase (n-C16:1) (DASYN161), EC 2.7.7.41
   CTP + proton + 1,2-dihexadec-9-enoyl-sn-glycerol 3-phosphate -> CDP-1,2-dihexadec-9-enoylglycerol + Diphosphate  (cytosol)
   Genes: K7W_RS0107995 or I6L88_RS00795

92. Phosphatidylglycerol synthase (n-C16:1) (PGSA161), EC 2.7.8.5
   CDP-1,2-dihexadec-9-enoylglycerol + Glycerol 3-phosphate -> CMP + proton + Phosphatidylglycerophosphate (dihexadec-9-enoyl, n-C16:1)  (cytosol)
   Genes: pgsA or K7W_RS0109675

93. phosphatidylglycerol phosphate phosphatase (n-C16:1) (PGPP161), EC 3.1.3.27
   Water + Phosphatidylglycerophosphate (dihexadec-9-enoyl, n-C16:1) -> Phosphatidylglycerol (dihexadec-9-enoyl, n-C16:1) + hydrogenphosphate  (cytosol)
   Genes: K7W_RS0103960

94. diacylglycerol kinase (n-C18:1) (DAGK181), EC 2.7.1.107
   1,2-Diacyl-sn-glycerol (dioctadec-11-enoyl, n-C18:1) + ATP -> ADP + proton + 1,2-dioctadec-11-enoyl-sn-glycerol 3-phosphate  (cytosol)
   Genes: I6L88_RS02015 or K7W_RS0107200

95. CDP-diacylglycerol synthetase (n-C18:1) (DASYN181), EC 2.7.7.41
   CTP + proton + 1,2-dioctadec-11-enoyl-sn-glycerol 3-phosphate -> CDP-1,2-dioctadec-11-enoylglycerol + Diphosphate  (cytosol)
   Genes: I6L88_RS00795 or K7W_RS0107995

96. Phosphatidylglycerol synthase (n-C18:1) (PGSA181), EC 2.7.8.5
   CDP-1,2-dioctadec-11-enoylglycerol + Glycerol 3-phosphate -> CMP + proton + Phosphatidylglycerophosphate (dioctadec-11-enoyl, n-C18:1)  (cytosol)
   Genes: pgsA or K7W_RS0109675

97. phosphatidylglycerol phosphate phosphatase (n-C18:1) (PGPP181), EC 3.1.3.27
   Water + Phosphatidylglycerophosphate (dioctadec-11-enoyl, n-C18:1) -> Phosphatidylglycerol (dioctadec-11-enoyl, n-C18:1) + hydrogenphosphate  (cytosol)
   Genes: K7W_RS0103960

98. Ethanolamine-Phosphate Cytidylyltransferase (EPCTX), EC 2.7.7.14
   (2-Aminoethyl)phosphonate + CTP + proton -> CMP-2-aminoethylphosphonate + Diphosphate  (cytosol)
   Genes: K7W_RS0108060

99. Glycerophosphodiester Phosphodiesterase (Glycerophosphocholine) (GPDDA1), EC 3.1.4.2, 3.1.4.46
   sn-Glycero-3-phosphocholine + Water -> Choline + Glycerol 3-phosphate + proton  (cytosol)
   Genes: K7W_RS0103205 or K7W_RS0106145 or WP_019805372.1

100. Choline dehydrogenase (NADP) (CHOLDH)
   Choline + Nicotinamide adenine dinucleotide phosphate <-> betaine aldehyde + proton + Nicotinamide adenine dinucleotide phosphate - reduced  (cytosol)
   Genes: K7W_RS0100630 or K7W_RS0108380

101. Choline Kinase (CHOLK), EC 2.7.1.32
   ATP + Choline -> ADP + choline phosphate(1-) + proton  (cytosol)
   Genes: K7W_RS0100795 or WP_002265109.1

102. glycerol-3-phosphate acyltransferase (C12:0) (G3PAT120), EC 2.3.1.15
   Dodecanoyl-ACP (n-C12:0ACP) + Glycerol 3-phosphate -> 1-acyl-sn-glycerol 3-phosphate(2-) + acyl carrier protein  (cytosol)
   Genes: WP_002263268.1 or (K7W_RS0100140 and K7W_RS0105435)

103. 1-tetradecanoyl-sn-glycerol 3-phosphate O-acyltransferase (n-C12:0) (AGPAT120), EC 2.3.1.51
   1-acyl-sn-glycerol 3-phosphate(2-) + Dodecanoyl-ACP (n-C12:0ACP) -> acyl carrier protein + 1,2-didodecanoyl-sn-glycerol 3-phosphate  (cytosol)
   Genes: WP_002261917.1 or K7W_RS0102775

104. glycerol-3-phosphate acyltransferase (C14:0) (G3PAT140), EC 2.3.1.15
   Glycerol 3-phosphate + Myristoyl-ACP (n-C14:0ACP) -> 1-tetradecanoyl-sn-glycerol 3-phosphate + acyl carrier protein  (cytosol)
   Genes: WP_002263268.1 or (K7W_RS0105435 and K7W_RS0100140)

105. 1-tetradecanoyl-sn-glycerol 3-phosphate O-acyltransferase (n-C14:0) (AGPAT140), EC 2.3.1.51
   1-tetradecanoyl-sn-glycerol 3-phosphate + Myristoyl-ACP (n-C14:0ACP) -> acyl carrier protein + 1,2-ditetradecanoyl-sn-glycerol 3-phosphate  (cytosol)
   Genes: K7W_RS0102775 or WP_002261917.1

106. glycerol-3-phosphate acyltransferase (C14:1) (G3PAT141), EC 2.3.1.15
   Glycerol 3-phosphate + cis-tetradec-7-enoyl-[acyl-carrier protein] (n-C14:1) -> 1-tetradec-7-enoyl-sn-glycerol 3-phosphate + acyl carrier protein  (cytosol)
   Genes: WP_002263268.1 or (K7W_RS0100140 and K7W_RS0105435)

107. 1-tetradec-7-enoyl-sn-glycerol 3-phosphate O-acyltransferase (n-C14:1) (AGPAT141), EC 2.3.1.51
   1-tetradec-7-enoyl-sn-glycerol 3-phosphate + cis-tetradec-7-enoyl-[acyl-carrier protein] (n-C14:1) -> acyl carrier protein + 1,2-ditetradec-7-enoyl-sn-glycerol 3-phosphate  (cytosol)
   Genes: WP_002261917.1 or K7W_RS0102775

108. glycerol-3-phosphate acyltransferase (C16:0) (G3PAT160), EC 2.3.1.15
   Glycerol 3-phosphate + Palmitoyl-ACP (n-C16:0ACP) -> 1-hexadecanoyl-sn-glycerol 3-phosphate + acyl carrier protein  (cytosol)
   Genes: WP_002263268.1 or (K7W_RS0105435 and K7W_RS0100140)

109. 1-hexadecanoyl-sn-glycerol 3-phosphate O-acyltransferase (n-C16:0) (AGPAT160), EC 2.3.1.51
   1-hexadecanoyl-sn-glycerol 3-phosphate + Palmitoyl-ACP (n-C16:0ACP) -> acyl carrier protein + 1,2-dihexadecanoyl-sn-glycerol 3-phosphate  (cytosol)
   Genes: WP_002261917.1 or K7W_RS0102775

110. glycerol-3-phosphate acyltransferase (C16:1) (G3PAT161), EC 2.3.1.15
   Glycerol 3-phosphate + cis-hexadec-9-enoyl-[acyl-carrier protein] (n-C16:1) -> 1-hexadec-9-enoyl-sn-glycerol 3-phosphate + acyl carrier protein  (cytosol)
   Genes: WP_002263268.1 or (K7W_RS0100140 and K7W_RS0105435)

111. 1-hexadec-7-enoyl-sn-glycerol 3-phosphate O-acyltransferase (n-C16:1) (AGPAT161), EC 2.3.1.51
   1-hexadec-9-enoyl-sn-glycerol 3-phosphate + cis-hexadec-9-enoyl-[acyl-carrier protein] (n-C16:1) -> acyl carrier protein + 1,2-dihexadec-9-enoyl-sn-glycerol 3-phosphate  (cytosol)
   Genes: WP_002261917.1 or K7W_RS0102775

112. glycerol-3-phosphate acyltransferase (C18:0) (G3PAT180), EC 2.3.1.15
   Glycerol 3-phosphate + Octadecanoyl-ACP (n-C18:0ACP) -> 1-octadecanoyl-sn-glycerol 3-phosphate + acyl carrier protein  (cytosol)
   Genes: WP_002263268.1 or (K7W_RS0105435 and K7W_RS0100140)

113. 1-octadecanoyl-sn-glycerol 3-phosphate O-acyltransferase (n-C18:0) (AGPAT180), EC 2.3.1.51
   1-octadecanoyl-sn-glycerol 3-phosphate + Octadecanoyl-ACP (n-C18:0ACP) -> acyl carrier protein + 1,2-dioctadecanoyl-sn-glycerol 3-phosphate  (cytosol)
   Genes: K7W_RS0102775 or WP_002261917.1

114. glycerol-3-phosphate acyltransferase (C18:1) (G3PAT181), EC 2.3.1.15
   Glycerol 3-phosphate + cis-octadec-11-enoyl-[acyl-carrier protein] (n-C18:1) -> 1-octadec-11-enoyl-sn-glycerol 3-phosphate + acyl carrier protein  (cytosol)
   Genes: WP_002263268.1 or (K7W_RS0105435 and K7W_RS0100140)

115. 1-octadec-7-enoyl-sn-glycerol 3-phosphate O-acyltransferase (n-C18:1) (AGPAT181), EC 2.3.1.51
   1-octadec-11-enoyl-sn-glycerol 3-phosphate + cis-octadec-11-enoyl-[acyl-carrier protein] (n-C18:1) -> acyl carrier protein + 1,2-dioctadec-11-enoyl-sn-glycerol 3-phosphate  (cytosol)
   Genes: WP_002261917.1 or K7W_RS0102775

116. glycerol-3-phosphate cytidylyltransferase (G3PCT), EC 2.7.7.39
   CTP + Glycerol 3-phosphate + proton -> CDPglycerol + Diphosphate  (cytosol)

117. Glycerol-3-Phosphate Dehydrogenase (NAD) (G3PD1), EC 1.1.1.94
   Glycerol 3-phosphate + Nicotinamide adenine dinucleotide <-> Dihydroxyacetone phosphate + proton + Nicotinamide adenine dinucleotide - reduced  (cytosol)
   Genes: K7W_RS0101365 or K7W_RS0101365

118. Alkaline Phosphatase (ALKP), EC 3.1.3.1
   Dihydroxyacetone phosphate + Water -> glycerone + hydrogenphosphate  (cytosol)
   Genes: I6L88_RS05345

119. Acyl-CoA:glycerone-phosphate O-acyltransferase (GPOAT)
   Acyl coenzyme A + Dihydroxyacetone phosphate <-> 1-acylglycerone 3-phosphate(2-) + Coenzyme A + proton  (cytosol)
   Genes: K7W_RS0106495 or metA

120. glycerol-3-phosphate dehydrogenase (NADP) (G3PD2), EC 1.1.1.94
   Glycerol 3-phosphate + Nicotinamide adenine dinucleotide phosphate -> Dihydroxyacetone phosphate + proton + Nicotinamide adenine dinucleotide phosphate - reduced  (cytosol)
   Genes: K7W_RS0101365 or K7W_RS0101365

121. Glycerophosphodiester phosphodiesterase (Glycerophosphoethanolamine) (GPDDA2), EC 3.1.4.46
   sn-Glycero-3-phosphoethanolamine + Water -> Ethanolamine + Glycerol 3-phosphate + proton  (cytosol)
   Genes: WP_019805372.1 or K7W_RS0106145 or K7W_RS0103205

122. Glycerophosphodiester phosphodiesterase (Glycerophosphoglycerol) (GPDDA4), EC 3.1.4.46
   Glycerophosphoglycerol + Water -> Glycerol 3-phosphate + Glycerol + proton  (cytosol)
   Genes: WP_019805372.1 or K7W_RS0103205 or K7W_RS0106145

123. anteisopentadecanoyl-Diacylglycerol kinase (IAPDGK), EC 2.7.1.107
   1,2-Dianteisopentadecanoyl-sn-glycerol + ATP -> ADP + proton + 1,2-dianteisopentadecanoyl-sn-glycerol 3-phosphate (12-methyl-tetradecanoyl, anteiso-C15)  (cytosol)
   Genes: K7W_RS0107200 or I6L88_RS02015

124. isohexadecanoyl-Diacylglycerol kinase (IHXDGK), EC 2.7.1.107
   1,2-Diisohexadecanoyl-sn-glycerol + ATP -> ADP + proton + 1,2-diisohexadecanoyl-sn-glycerol 3-phosphate (14-methyl-pentadecanoyl, iso-C16)  (cytosol)
   Genes: K7W_RS0107200 or I6L88_RS02015

125. isopentadecanoyl-Diacylglycerol kinase (IPDGK), EC 2.7.1.107
   1,2-Diisopentadecanoyl-sn-glycerol + ATP -> ADP + proton + 1,2-diisopentadecanoyl-sn-glycerol 3-phosphate (13-methyl-tetradecanoyl, iso-C15)  (cytosol)
   Genes: I6L88_RS02015 or K7W_RS0107200

126. isotetradecanoyl-Diacylglycerol kinase (ITDGK), EC 2.7.1.107
   1,2-Diisotetradecanoyl-sn-glycerol + ATP -> ADP + proton + 1,2-diisotetradecanoyl-sn-glycerol 3-phosphate (12-methyl-tridecanoyl, iso-C14)  (cytosol)
   Genes: I6L88_RS02015 or K7W_RS0107200

127. Lysolecithin 2,3-acylmutase (LPCHOL23AM)
   2-Acyl-Sn-Glycero-3-Phosphocholine <-> lysophosphatidylcholine  (cytosol)
   Genes: K7W_RS0106320 or WP_019805449.1

128. Phosphoethanolamine Cytidyltransferase (PETHCT), EC 2.7.7.14
   CTP + O-phosphonatoethanaminium(1-) + proton -> CDP-ethanolamine(1-) + Diphosphate  (cytosol)
   Genes: K7W_RS0108060

129. Alkyl Acylglycerol Phosphoethanolamine Transferase (AGLPET)
   1-alkyl 2-acylglycerol + CDP-ethanolamine(1-) + proton -> 1-alkyl 2-acylglycerol 3-phosphoethanolamine + CMP + Water  (cytosol)
   Genes: WP_002269707.1 or K7W_RS0102000